Phosphate and sulfur in an organism or community that the file does not name
Subsystem of SRR9275142.asm1 (Gibbons-Lab/2021_microbiome_course_data), a genome-scale metabolic model of an organism or community that the file does not name. It holds 3 reactions.
The model file names no subsystems; reactions are grouped by the subsystem or pathway that their identifiers have in BiGG, VMH, KEGG or MetaCyc, so a group may be only a fragment of its pathway.

1. FMN dependent monooxygenase  hexanesulfonate (FDMO3_1)
   Flavin mononucleotide reduced C17H21N4O9P + Hexanesulfonate + O2 -> FMN C17H19N4O9P + H2O + H+ + Hexanal + Sulfite  (cytosol)

2. Sulfite reductase  NADPH2 (SULR_1), EC 1.8.1.2
   3 H2O + Hydrogen sulfide + 3 NADP+ <-> 5 H+ + 3 NADPH + Sulfite  (cytosol)

3. FMN dependent monooxygenase  taurine (FDMO4_1)
   Flavin mononucleotide reduced C17H21N4O9P + O2 + Taurine -> Aminoacetaldehyde C2H5NO + FMN C17H19N4O9P + H2O + H+ + Sulfite  (cytosol)